Pathway: Glycerolipid metabolism - Mycobacterium tuberculosis variant bovis BCG Tokyo 172
KEGG pathway mbt00561
Organism: Mycobacterium tuberculosis variant bovis BCG Tokyo 172 (Prokaryotes > Bacteria > Actinomycetota > Mycobacterium)
Projected from a reference pathway through KEGG orthologs, so not all of it need apply to this organism.
Class: Metabolism > Lipid metabolism

## Acylglycerol degradation (module M00098, complete in this genome)
1) Triacylglycerol => 1,2-Diacyl-sn-glycerol. Triacylglycerol + H2O <=> 1,2-Diacyl-sn-glycerol + Fatty acid (R02250, EC 3.1.1.3). Catalysed by triacylglycerol lipase: PE_PGRS63 (JTY_3117).
2) 1,2-Diacyl-sn-glycerol => 1-Acylglycerol. 1,2-Diacyl-sn-glycerol + H2O <=> 1-Acylglycerol + Fatty acid (R02687, EC 3.1.1.3). Catalysed by triacylglycerol lipase: PE_PGRS63.
3) 1-Acylglycerol => Glycerol. 1-Acylglycerol + H2O <=> Glycerol + Fatty acid (R01351, EC 3.1.1.23). Catalysed by acylglycerol lipase: JTY_0189.

## Further reactions
sn-Glycerol 3-phosphate => 1-Acyl-sn-glycerol 3-phosphate. sn-Glycerol 3-phosphate + Acyl-CoA <=> 1-Acyl-sn-glycerol 3-phosphate + CoA (R00851, EC 2.3.1.15). Catalysed by glycerol-3-phosphate O-acyltransferase: plsB1 (JTY_1577), plsB2 (JTY_2494).
1-Acyl-sn-glycerol 3-phosphate => Phosphatidate. Phosphatidate + CoA <=> 1-Acyl-sn-glycerol 3-phosphate + Acyl-CoA (R02241, EC 2.3.1.51). Catalysed by 1-acyl-sn-glycerol-3-phosphate acyltransferase: JTY_2191.
1,2-Diacyl-sn-glycerol => Triacylglycerol. Triacylglycerol + CoA <=> 1,2-Diacyl-sn-glycerol + Acyl-CoA (R02251, EC 2.3.1.20). Catalysed by wax synthase / diacylglycerol O-acyltransferase: JTY_0227, JTY_0917, JTY_1461, JTY_1776, JTY_2294, JTY_2496, JTY_3107, JTY_3108, JTY_3148, JTY_3259, JTY_3443, JTY_3544, JTY_3796, JTY_3801; diacylglycerol O-acyltransferase / trehalose O-mycolyltransferase / mycolyltransferase Ag85: fbpC (JTY_0133), fbpB (JTY_1907), fbpA (JTY_3868).
sn-Glycerol 3-phosphate => Glycerol. sn-Glycerol 3-phosphate + H2O <=> Glycerol + Orthophosphate (R00841, EC 3.1.3.21). Catalysed by glycerol-1-phosphatase: JTY_1705.
Glycerol => sn-Glycerol 3-phosphate. ATP + Glycerol <=> ADP + sn-Glycerol 3-phosphate (R00847, EC 2.7.1.30). Catalysed by glycerol kinase: glpK (JTY_3756).
1,2-Diacyl-sn-glycerol => Phosphatidate. ATP + 1,2-Diacyl-sn-glycerol <=> ADP + Phosphatidate (R02240, EC 2.7.1.107). Catalysed by diacylglycerol kinase (ATP): JTY_2264.
D-Glyceraldehyde <=> D-Glycerate. D-Glyceraldehyde + NAD+ + H2O <=> D-Glycerate + NADH + H+ (R01752, EC 1.2.1.3). Catalysed by aldehyde dehydrogenase (NAD+): JTY_0153, JTY_0228, aldA (JTY_0790).
D-Glycerate => 2-Phospho-D-glycerate. D-Glycerate + ATP <=> 2-Phospho-D-glycerate + ADP (R08572, EC 2.7.1.165). Catalysed by glycerate 2-kinase: JTY_2215.
Glycerol <=> D-Glyceraldehyde. Glycerol + NADP+ <=> D-Glyceraldehyde + NADPH + H+ (R01041, EC 1.1.1.2). Catalysed by alcohol dehydrogenase (NADP+): adhC (JTY_3064).

## Modules complete in this genome
Acylglycerol degradation (M00098)
